# Metabolic pathways - Nonlabens marinus (part 5 of 5)
KEGG pathway nmf01100
Organism: Nonlabens marinus (Prokaryotes > Bacteria > Bacteroidota > Nonlabens)
The steps and any description are KEGG's general ones. This genome's genes are matched to them by orthology.
Only part of this genome's gene assignments is listed here.

[Further reactions]
  Thiamin diphosphate <=> Thiamin triphosphate. Thiamin diphosphate + ADP <=> Thiamin triphosphate + AMP (R11319, EC 2.7.4.3). Catalysed by adenylate kinase: NMS_1456.
  2-Polyprenyl-6-methoxy-1,4-benzoquinone <=> 2-Polyprenyl-3-methyl-6-methoxy-1,4-benzoquinone. 2-Polyprenyl-6-methoxy-1,4-benzoquinone + S-Adenosyl-L-methionine <=> 2-Polyprenyl-3-methyl-6-methoxy-1,4-benzoquinone + S-Adenosyl-L-homocysteine (R08774). Catalysed by demethylmenaquinone methyltransferase / 2-methoxy-6-polyprenyl-1,4-benzoquinol methylase: NMS_1306.
  meso-2,6-Diaminoheptanedioate <=> UDP-N-acetylmuramoyl-L-alanyl-gamma-D-glutamyl-meso-2,6-diaminopimelate. ATP + UDP-N-acetylmuramoyl-L-alanyl-D-glutamate + meso-2,6-Diaminoheptanedioate <=> ADP + Orthophosphate + UDP-N-acetylmuramoyl-L-alanyl-gamma-D-glutamyl-meso-2,6-diaminopimelate (R02788, EC 6.3.2.13). Catalysed by UDP-N-acetylmuramoyl-L-alanyl-D-glutamate--2,6-diaminopimelate ligase: NMS_0320.
  UDP-N-acetylmuramoyl-L-alanyl-gamma-D-glutamyl-meso-2,6-diaminopimelate <=> UDP-N-acetylmuramoyl-L-alanyl-D-glutamyl-6-carboxy-L-lysyl-D-alanyl-D-alanine. ATP + UDP-N-acetylmuramoyl-L-alanyl-gamma-D-glutamyl-meso-2,6-diaminopimelate + D-Alanyl-D-alanine <=> ADP + Orthophosphate + UDP-N-acetylmuramoyl-L-alanyl-D-glutamyl-6-carboxy-L-lysyl-D-alanyl-D-alanine (R04617, EC 6.3.2.10). Catalysed by UDP-N-acetylmuramoyl-tripeptide--D-alanyl-D-alanine ligase: NMS_1445.
  UDP-N-acetylmuramoyl-L-alanyl-D-glutamyl-6-carboxy-L-lysyl-D-alanyl-D-alanine <=> Undecaprenyl-diphospho-N-acetylmuramoyl-L-alanyl-D-glutamyl-meso-2,6-diaminopimeloyl-D-alanyl-D-alanine. UDP-N-acetylmuramoyl-L-alanyl-D-glutamyl-6-carboxy-L-lysyl-D-alanyl-D-alanine + di-trans,poly-cis-Undecaprenyl phosphate <=> UMP + Undecaprenyl-diphospho-N-acetylmuramoyl-L-alanyl-D-glutamyl-meso-2,6-diaminopimeloyl-D-alanyl-D-alanine (R05630, EC 2.7.8.13). Catalysed by phospho-N-acetylmuramoyl-pentapeptide-transferase: NMS_0319.
  Undecaprenyl-diphospho-N-acetylmuramoyl-L-alanyl-D-glutamyl-meso-2,6-diaminopimeloyl-D-alanyl-D-alanine <=> Undecaprenyl-diphospho-N-acetylmuramoyl-(N-acetylglucosamine)-L-alanyl-D-glutamyl-meso-2,6-diaminopimeloyl-D-alanyl-D-alanine. Undecaprenyl-diphospho-N-acetylmuramoyl-L-alanyl-D-glutamyl-meso-2,6-diaminopimeloyl-D-alanyl-D-alanine + UDP-N-acetyl-alpha-D-glucosamine <=> Undecaprenyl-diphospho-N-acetylmuramoyl-(N-acetylglucosamine)-L-alanyl-D-glutamyl-meso-2,6-diaminopimeloyl-D-alanyl-D-alanine + UDP (R05032, EC 2.4.1.227). Catalysed by UDP-N-acetylglucosamine--N-acetylmuramyl-(pentapeptide) pyrophosphoryl-undecaprenol N-acetylglucosamine transferase: NMS_0316.
  D-Glucuronolactone <=> D-Glucarate. D-Glucuronolactone + NAD+ + 2 H2O <=> D-Glucarate + NADH + H+ (R02957, EC 1.2.1.3). Catalysed by aldehyde dehydrogenase (NAD+): NMS_2446.
  Indole-3-acetaldehyde <=> Indole-3-acetate. Indole-3-acetaldehyde + NAD+ + H2O <=> Indole-3-acetate + NADH + H+ (R02678, EC 1.2.1.3). Catalysed by aldehyde dehydrogenase (NAD+): NMS_2446.
  (Indol-3-yl)acetamide <=> Indole-3-acetate. (Indol-3-yl)acetamide + H2O <=> Indole-3-acetate + Ammonia (R03096, EC 3.5.1.4). Catalysed by amidase: NMS_1702.
  3-Indoleacetonitrile <=> Indole-3-acetate. 3-Indoleacetonitrile + 2 H2O <=> Indole-3-acetate + Ammonia (R03093, EC 3.5.5.1). Catalysed by nitrilase: NMS_0348.
  Phenylacetyl-CoA <=> Phenylacetic acid. Phenylacetyl-CoA + H2O <=> Phenylacetic acid + CoA (R09840, EC 3.1.2.-). Catalysed by acyl-CoA thioesterase: NMS_1623.
  L-Formylkynurenine <=> Formylanthranilate. L-Formylkynurenine + H2O <=> Formylanthranilate + L-Alanine (R03936, EC 3.7.1.3). Catalysed by kynureninase: NMS_1339.
  Anthranilate <=> L-Kynurenine. L-Kynurenine + H2O <=> Anthranilate + L-Alanine (R00987, EC 3.7.1.3). Catalysed by kynureninase: NMS_1339.
  3-Hydroxyanthranilate <=> Cinnavalininate. 2 3-Hydroxyanthranilate + 4 Oxygen <=> Cinnavalininate + 2 Superoxide + 2 Hydrogen peroxide + 2 H+ (R02670, EC 1.11.1.21). Catalysed by catalase-peroxidase: NMS_2203.
  Nicotinate D-ribonucleotide <=> Nicotinate D-ribonucleoside. Nicotinate D-ribonucleotide + H2O <=> Nicotinate D-ribonucleoside + Orthophosphate (R03346, EC 3.1.3.5). Catalysed by 5'-nucleotidase: NMS_1867; 5'/3'-nucleotidase: NMS_1426.
  Nicotinate D-ribonucleoside <=> Nicotinate. Nicotinate D-ribonucleoside + Orthophosphate <=> Nicotinate + alpha-D-Ribose 1-phosphate + H+ (R02295, EC 2.4.2.1). Catalysed by purine-nucleoside phosphorylase: NMS_1277.
  NAD+ <=> NADP+. ATP + NAD+ <=> ADP + NADP+ (R00104, EC 2.7.1.23). Catalysed by NAD+ kinase: NMS_1036.
  NAD+ <=> Nicotinamide. NAD+ + Histone N6-acetyl-L-lysine + H2O <=> Nicotinamide + Histone-L-lysine + O-Acetyl-ADP-ribose + H+ (R10633, EC 2.3.1.286). Catalysed by NAD-dependent protein deacetylase/lipoamidase: NMS_1903.
  NAD+ <=> Nicotinamide. NAD+ + Protein N6-acetyl-L-lysine + H2O <=> Nicotinamide + Protein lysine + O-Acetyl-ADP-ribose + H+ (R10634, EC 2.3.1.286). Catalysed by NAD-dependent protein deacetylase/lipoamidase: NMS_1903.
  dGDP <=> dGTP. dGTP + Pyruvate <=> dGDP + Phosphoenolpyruvate (R01858, EC 2.7.1.40). Catalysed by pyruvate kinase: NMS_0592.
  dGDP <=> dGMP. ATP + dGMP <=> ADP + dGDP (R02090, EC 2.7.4.8). Catalysed by guanylate kinase: NMS_0617.
  dCDP <=> dCMP. ATP + dCMP <=> ADP + dCDP (R01665, EC 2.7.4.25). Catalysed by CMP/dCMP kinase: NMS_2583.
  4-Methyl-2-oxopentanoate <=> L-Leucine. L-Leucine + H2O + NAD+ <=> 4-Methyl-2-oxopentanoate + Ammonia + NADH + H+ (R01088, EC 1.4.1.9). Catalysed by leucine dehydrogenase: NMS_1555.
  Links Enzyme N6-(lipoyl)lysine + 4-Methyl-2-oxopentanoate and [Dihydrolipoyllysine-residue (2-methylpropanoyl)transferase] S-(3-methylbutanoyl)dihydrolipoyllysine. 4-Methyl-2-oxopentanoate + Enzyme N6-(lipoyl)lysine <=> [Dihydrolipoyllysine-residue (2-methylpropanoyl)transferase] S-(3-methylbutanoyl)dihydrolipoyllysine + CO2 (R01702, EC 1.2.4.4). Catalysed by 2-oxoisovalerate dehydrogenase E1 component: NMS_2308.
  L-Alanine <=> Pyruvate. L-Alanine + NAD+ + H2O <=> Pyruvate + Ammonia + NADH + H+ (R00396, EC 1.4.1.1). Catalysed by alanine dehydrogenase: NMS_2230.
  L-Alanine <=> D-Alanine (R00401, EC 5.1.1.1). Catalysed by alanine racemase: NMS_0781.
  4-Guanidinobutanamide <=> 4-Guanidinobutanoate. 4-Guanidinobutanamide + H2O <=> 4-Guanidinobutanoate + Ammonia (R03180, EC 3.5.1.4). Catalysed by amidase: NMS_1702.
  Indole <=> L-Tryptophan. L-Serine + Indole <=> L-Tryptophan + H2O (R00674, EC 4.2.1.20). Catalysed by tryptophan synthase alpha chain: NMS_0289; tryptophan synthase beta chain: NMS_0288.
  Thymidine <=> dTMP. ATP + Thymidine <=> ADP + dTMP (R01567, EC 2.7.1.21). Catalysed by thymidine kinase: NMS_0780.
  dTTP <=> dTMP. dTTP + H2O <=> dTMP + Diphosphate (R11323, EC 3.6.1.-). Catalysed by nucleoside triphosphate pyrophosphatase: NMS_2262.
  Thymidine <=> dTMP. dTMP + H2O <=> Thymidine + Orthophosphate (R01569, EC 3.1.3.5). Catalysed by 5'-nucleotidase: NMS_1867; 5'/3'-nucleotidase: NMS_1426.
  7,8-Diaminononanoate <=> 8-Amino-7-(carboxyamino)nonanoate. 7,8-Diaminononanoate + CO2 <=> 8-Amino-7-(carboxyamino)nonanoate (R12933, EC 6.3.3.3). Catalysed by dethiobiotin synthetase: NMS_0705.
  3-Hydroxypimeloyl-CoA <=> 3-Oxopimeloyl-CoA. 3-Hydroxypimeloyl-CoA + NAD+ <=> 3-Oxopimeloyl-CoA + NADH + H+ (R05305, EC 1.1.1.35). Catalysed by 3-hydroxyacyl-CoA dehydrogenase: NMS_2615.
  3-Oxopimeloyl-CoA <=> Glutaryl-CoA. 3-Oxopimeloyl-CoA + CoA <=> Glutaryl-CoA + Acetyl-CoA (R05586, EC 2.3.1.16). Catalysed by acetyl-CoA acyltransferase: NMS_2616.
  Biotin <=> Biotinyl-5'-AMP. ATP + Biotin <=> Diphosphate + Biotinyl-5'-AMP (R01074, EC 6.3.4.15). Catalysed by BirA family transcriptional regulator, biotin operon repressor / biotin---[acetyl-CoA-carboxylase] ligase: NMS_0260.
  Biotinyl-5'-AMP <=> Holo-[carboxylase]. Biotinyl-5'-AMP + Apo-[carboxylase] <=> AMP + Holo-[carboxylase] (R05145, EC 6.3.4.15). Catalysed by BirA family transcriptional regulator, biotin operon repressor / biotin---[acetyl-CoA-carboxylase] ligase: NMS_0260.
  HCO3- <=> CO2. HCO3- + H+ <=> CO2 + H2O (R10092, EC 4.2.1.1). Catalysed by carbonic anhydrase: NMS_2451.
  Starch <=> Dextrin. Starch <=> Dextrin + Maltose (R02112, EC 3.2.1.1). Catalysed by alpha-amylase: NMS_1952.
  Maltodextrin <=> Maltose. Maltodextrin + H2O <=> Maltose (R11262, EC 3.2.1.1). Catalysed by alpha-amylase: NMS_1952.
  Maltose <=> D-Glucose. Maltose + Orthophosphate <=> D-Glucose + beta-D-Glucose 1-phosphate (R01555, EC 2.4.1.8). Catalysed by maltose phosphorylase: NMS_0414.
  Tetrahydrobiopterin <=> 4a-Hydroxytetrahydrobiopterin. L-Phenylalanine + Tetrahydrobiopterin + Oxygen <=> L-Tyrosine + 4a-Hydroxytetrahydrobiopterin (R07211, EC 1.14.16.1). Catalysed by phenylalanine-4-hydroxylase: NMS_0301.
  4a-Hydroxytetrahydrobiopterin <=> Dihydrobiopterin. 4a-Hydroxytetrahydrobiopterin <=> Dihydrobiopterin + H2O (R04734, EC 4.2.1.96). Catalysed by 4a-hydroxytetrahydrobiopterin dehydratase: NMS_2430.
  Tetrahydrobiopterin <=> 7,8-Dihydrobiopterin. Tetrahydrobiopterin + NADP+ <=> 7,8-Dihydrobiopterin + NADPH + H+ (R11765, EC 1.5.1.3). Catalysed by dihydrofolate reductase: NMS_1098.
  O-Acetyl-L-serine <=> S-Sulfo-L-cysteine. O-Acetyl-L-serine + Thiosulfate <=> S-Sulfo-L-cysteine + Acetate (R03132, EC 2.5.1.144). Catalysed by S-sulfo-L-cysteine synthase (O-acetyl-L-serine-dependent): NMS_0092.
  N-Acylsphingosine <=> Glucosylceramide. Glucosylceramide + H2O <=> D-Glucose + N-Acylsphingosine (R01498, EC 3.2.1.45). Catalysed by glucosylceramidase: NMS_0142.
  Propanoate <=> Propanoyl-CoA. ATP + Propanoate + CoA <=> AMP + Diphosphate + Propanoyl-CoA (R00925, EC 6.2.1.1). Catalysed by acetyl-CoA synthetase: NMS_2006.
  Propanoate <=> Propanoyl phosphate. ATP + Propanoate <=> ADP + Propanoyl phosphate (R01353, EC 2.7.2.1). Catalysed by acetate kinase: NMS_1972.
  D-Tagatose 6-phosphate <=> D-Tagatose 1,6-bisphosphate. D-Tagatose 6-phosphate + ATP <=> D-Tagatose 1,6-bisphosphate + ADP (R03236, EC 2.7.1.11). Catalysed by 6-phosphofructokinase 1: NMS_2190.
  D-Tagatose 6-phosphate <=> D-Tagatose 1,6-bisphosphate. CTP + D-Tagatose 6-phosphate <=> CDP + D-Tagatose 1,6-bisphosphate (R03237, EC 2.7.1.11). Catalysed by 6-phosphofructokinase 1: NMS_2190.
  D-Tagatose 6-phosphate <=> D-Tagatose 1,6-bisphosphate. UTP + D-Tagatose 6-phosphate <=> UDP + D-Tagatose 1,6-bisphosphate (R03238, EC 2.7.1.11). Catalysed by 6-phosphofructokinase 1: NMS_2190.
  D-Tagatose 6-phosphate <=> D-Tagatose 1,6-bisphosphate. ITP + D-Tagatose 6-phosphate <=> IDP + D-Tagatose 1,6-bisphosphate (R03239, EC 2.7.1.11). Catalysed by 6-phosphofructokinase 1: NMS_2190.
  4-Aminobutyraldehyde <=> 4-Aminobutanoate. 4-Aminobutyraldehyde + NADP+ + H2O <=> 4-Aminobutanoate + NADPH + H+ (R01986, EC 1.2.1.3). Catalysed by aldehyde dehydrogenase (NAD+): NMS_2446.
  4-Aminobutyraldehyde <=> 4-Aminobutanoate. 4-Aminobutyraldehyde + NAD+ + H2O <=> 4-Aminobutanoate + NADH + H+ (R02549, EC 1.2.1.3). Catalysed by aldehyde dehydrogenase (NAD+): NMS_2446.
  Putrescine <=> N-Acetylputrescine. Acetyl-CoA + Putrescine <=> CoA + N-Acetylputrescine (R01154, EC 2.3.1.57). Catalysed by diamine N-acetyltransferase: NMS_2017.
  N1-(3-Aminopropyl)agmatine <=> Spermidine. N1-(3-Aminopropyl)agmatine + H2O <=> Spermidine + Urea (R10347, EC 3.5.3.24). Catalysed by N1-aminopropylagmatine ureohydrolase: NMS_0351.
  L-Glutamate 5-semialdehyde <=> L-Glutamate. L-Glutamate 5-semialdehyde + NAD+ + H2O <=> L-Glutamate + NADH + H+ (R00245, EC 1.2.1.88). Catalysed by 1-pyrroline-5-carboxylate dehydrogenase: NMS_1313.
  3'-Phosphoadenylyl sulfate <=> Adenylyl sulfate. 3'-Phosphoadenylyl sulfate + H2O <=> Adenylyl sulfate + Orthophosphate (R00508, EC 3.1.3.7). Catalysed by bifunctional oligoribonuclease and PAP phosphatase NrnA: NMS_2258.
  sn-Glycerol 3-phosphate <=> Glycerone phosphate. sn-Glycerol 3-phosphate + NAD+ <=> Glycerone phosphate + NADH + H+ (R00842, EC 1.1.1.94). Catalysed by glycerol-3-phosphate dehydrogenase (NAD(P)+): NMS_0621.
  sn-Glycerol 3-phosphate <=> Glycerone phosphate. sn-Glycerol 3-phosphate + NADP+ <=> Glycerone phosphate + NADPH + H+ (R00844, EC 1.1.1.94). Catalysed by glycerol-3-phosphate dehydrogenase (NAD(P)+): NMS_0621.
  1,2-Diacyl-sn-glycerol <=> Phosphatidate. ATP + 1,2-Diacyl-sn-glycerol <=> ADP + Phosphatidate (R02240, EC 2.7.1.107). Catalysed by diacylglycerol kinase (ATP): NMS_2699.
  N-Acetyl-D-glucosamine 6-phosphate <=> N-Acetylmuramic acid 6-phosphate. (R)-Lactate + N-Acetyl-D-glucosamine 6-phosphate <=> N-Acetylmuramic acid 6-phosphate + H2O (R08555, EC 4.2.1.126). Catalysed by N-acetylmuramic acid 6-phosphate etherase: NMS_2705.
  Cardiolipin <=> Phosphatidylglycerol. 2 Phosphatidylglycerol <=> Cardiolipin + Glycerol (R07390, EC 2.7.8.-). Catalysed by cardiolipin synthase A/B: NMS_2647.
  D-Glucose 6-phosphate <=> D-Fructose 6-phosphate (R00771, EC 5.3.1.9). Catalysed by glucose-6-phosphate isomerase: NMS_0559.
  Glutathione <=> Cys-Gly. Glutathione + H2O <=> Cys-Gly + L-Glutamate (R00494, EC 3.4.19.13). Catalysed by gamma-glutamyltranspeptidase / glutathione hydrolase: NMS_0125.
  Cys-Gly <=> Glycine + L-Cysteine. Cys-Gly + H2O <=> L-Cysteine + Glycine (R00899, EC 3.4.11.2, 3.4.13.-). Catalysed by aminopeptidase N: NMS_2768; dipeptidase D: NMS_2542.
  Glutathione <=> (5-L-Glutamyl)-L-amino acid. Glutathione + L-Amino acid <=> Cys-Gly + (5-L-Glutamyl)-L-amino acid (R01262, EC 2.3.2.2). Catalysed by gamma-glutamyltranspeptidase / glutathione hydrolase: NMS_0125.
  R-S-Glutathione <=> R-S-Cysteinylglycine. R-S-Glutathione + H2O <=> R-S-Cysteinylglycine + L-Glutamate (R03916, EC 2.3.2.2). Catalysed by gamma-glutamyltranspeptidase / glutathione hydrolase: NMS_0125.
  R-S-Cysteinylglycine <=> S-Substituted L-cysteine. R-S-Cysteinylglycine + H2O <=> S-Substituted L-cysteine + Glycine (R04951, EC 3.4.11.2, 3.4.13.-). Catalysed by aminopeptidase N: NMS_2768; dipeptidase D: NMS_2542.
  Glutathione disulfide <=> Glutathione. 2 Glutathione + NADP+ <=> Glutathione disulfide + NADPH + H+ (R00115, EC 1.8.1.7). Catalysed by glutathione reductase (NADPH): NMS_0563.
  Nitroalkane <=> Nitrite. Ethylnitronate + Oxygen + Reduced FMN <=> Acetaldehyde + Nitrite + FMN + H2O (R00025, EC 1.13.12.16). Catalysed by nitronate monooxygenase: NMS_0074.
  L-Asparagine <=> L-Aspartate. L-Asparagine + H2O <=> L-Aspartate + Ammonia (R00485, EC 3.5.1.1). Catalysed by L-asparaginase: NMS_0534; L-asparaginase / beta-aspartyl-peptidase: NMS_0726.
  Nitrile <=> Ammonia. Nitrile + 2 H2O <=> Carboxylate + Ammonia (R00540, EC 3.5.5.1). Catalysed by nitrilase: NMS_0348.
  L-Asparagine <=> L-Aspartate. ATP + L-Aspartate + L-Glutamine + H2O <=> AMP + Diphosphate + L-Asparagine + L-Glutamate (R00578, EC 6.3.5.4). Catalysed by asparagine synthase (glutamine-hydrolysing): NMS_1391.
  ITP <=> IMP. ITP + H2O <=> IMP + Diphosphate (R00720, EC 3.6.1.66). Catalysed by XTP/dITP diphosphohydrolase: NMS_2686.
  ITP <=> IDP. ATP + IDP <=> ADP + ITP (R00722, EC 2.7.4.6). Catalysed by nucleoside-diphosphate kinase: NMS_2259.
  Ethanol <=> Acetaldehyde. Ethanol + NADP+ <=> Acetaldehyde + NADPH + H+ (R00746, EC 1.1.1.2). Catalysed by alcohol dehydrogenase (NADP+): NMS_1602; alcohol dehydrogenase (NADP+): NMS_1966, NMS_2353.
  Dolichyl phosphate D-mannose <=> GDP-mannose + Dolichyl phosphate. GDP-mannose + Dolichyl phosphate <=> GDP + Dolichyl phosphate D-mannose (R01009, EC 2.4.1.83). Catalysed by dolichol-phosphate mannosyltransferase: NMS_1145.
  ADP-ribose <=> D-Ribose 5-phosphate. ADP-ribose + H2O <=> AMP + D-Ribose 5-phosphate (R01054, EC 3.6.1.13, 3.6.1.-). Catalysed by ADP-ribose diphosphatase: NMS_2155.
  O-Acetyl-L-homoserine <=> L-Homocysteine. O-Acetyl-L-homoserine + Hydrogen sulfide <=> L-Homocysteine + Acetate (R01287, EC 2.5.1.49). Catalysed by O-acetylhomoserine (thiol)-lyase: NMS_0396.
  2-Oxosuccinamate <=> Oxaloacetate. 2-Oxosuccinamate + H2O <=> Oxaloacetate + Ammonia (R00348, EC 3.5.1.3). Catalysed by omega-amidase: NMS_0871.
  Acyl-[acyl-carrier protein] <=> trans-2,3-Dehydroacyl-[acyl-carrier protein]. Acyl-[acyl-carrier protein] + NADP+ <=> trans-2,3-Dehydroacyl-[acyl-carrier protein] + NADPH + H+ (R01404, EC 1.3.1.10). Catalysed by enoyl-[acyl-carrier protein] reductase I: NMS_1876.
  Cob(I)alamin <=> Cobamide coenzyme. ATP + Cob(I)alamin <=> Triphosphate + Cobamide coenzyme (R01492, EC 2.5.1.17). Catalysed by cob(I)alamin adenosyltransferase: NMS_1762.
  Deoxycytidine <=> dCMP. dCMP + H2O <=> Deoxycytidine + Orthophosphate (R01664, EC 3.1.3.5). Catalysed by 5'-nucleotidase: NMS_1867; 5'/3'-nucleotidase: NMS_1426.
  Deoxycytidine <=> dCMP. ATP + Deoxycytidine <=> ADP + dCMP (R01666, EC 2.7.1.74). Catalysed by deoxyadenosine/deoxycytidine kinase: NMS_0504.
  O-Acetyl-L-homoserine <=> L-Homocysteine. O-Acetyl-L-homoserine + Thiosulfate + Thioredoxin + H+ <=> L-Homocysteine + Sulfite + Thioredoxin disulfide + Acetate (R02026). Catalysed by O-acetylhomoserine (thiol)-lyase: NMS_0396.
  Imidazole-4-acetaldehyde <=> Imidazole-4-acetate. Imidazole-4-acetaldehyde + NAD+ + H2O <=> Imidazole-4-acetate + NADH + H+ (R04065, EC 1.2.1.3). Catalysed by aldehyde dehydrogenase (NAD+): NMS_2446.
  Nicotinamide-beta-riboside <=> Nicotinamide. Nicotinamide-beta-riboside + Orthophosphate <=> Nicotinamide + alpha-D-Ribose 1-phosphate (R02294, EC 2.4.2.1). Catalysed by purine-nucleoside phosphorylase: NMS_1277.
  Nicotinamide-beta-riboside <=> Nicotinamide D-ribonucleotide. Nicotinamide D-ribonucleotide + H2O <=> Nicotinamide-beta-riboside + Orthophosphate (R02323, EC 3.1.3.5). Catalysed by 5'-nucleotidase: NMS_1867; 5'/3'-nucleotidase: NMS_1426.
  Nicotinamide D-ribonucleotide <=> NAD+. ATP + Nicotinamide D-ribonucleotide <=> Diphosphate + NAD+ (R00137, EC 2.7.7.18). Catalysed by nicotinate-nucleotide adenylyltransferase: NMS_0618.
  Deoxycytidine <=> Deoxyuridine. Deoxycytidine + H2O <=> Deoxyuridine + Ammonia (R02485, EC 3.5.4.5). Catalysed by cytidine deaminase: NMS_1449.
  Deoxyuridine <=> dUMP. ATP + Deoxyuridine <=> ADP + dUMP (R02099, EC 2.7.1.21). Catalysed by thymidine kinase: NMS_0780.
  Deoxyuridine <=> dUMP. dUMP + H2O <=> Deoxyuridine + Orthophosphate (R02102, EC 3.1.3.5). Catalysed by 5'-nucleotidase: NMS_1867; 5'/3'-nucleotidase: NMS_1426.
  Deoxyuridine <=> Uracil. Deoxyuridine + Orthophosphate <=> Uracil + 2-Deoxy-D-ribose 1-phosphate (R02484, EC 2.4.2.3, 2.4.2.1). Catalysed by uridine phosphorylase: NMS_2254; purine-nucleoside phosphorylase: NMS_1277.
  (R)-Lactaldehyde <=> Methylglyoxal. (R)-Lactaldehyde + NAD+ <=> Methylglyoxal + NADH + H+ (R02527, EC 1.1.1.79). Catalysed by glyoxylate/hydroxypyruvate reductase: NMS_1775.
  beta-D-Fructose 6-phosphate <=> alpha-D-Glucose 6-phosphate. alpha-D-Glucose 6-phosphate <=> beta-D-Fructose 6-phosphate (R02740, EC 5.3.1.9). Catalysed by glucose-6-phosphate isomerase: NMS_0559.
  (3R)-3-Hydroxyacyl-[acyl-carrier protein] <=> trans-2,3-Dehydroacyl-[acyl-carrier protein]. (3R)-3-Hydroxyacyl-[acyl-carrier protein] <=> trans-2,3-Dehydroacyl-[acyl-carrier protein] + H2O (R10208, EC 4.2.1.59). Catalysed by 3-hydroxyacyl-[acyl-carrier-protein] dehydratase: NMS_2314; UDP-3-O-[3-hydroxymyristoyl] N-acetylglucosamine deacetylase / 3-hydroxyacyl-[acyl-carrier-protein] dehydratase: NMS_2237.
  UDP-N-acetylmuramoyl-L-alanine <=> UDP-N-acetylmuramoyl-L-alanyl-D-glutamate. ATP + UDP-N-acetylmuramoyl-L-alanine + D-Glutamate <=> ADP + Orthophosphate + UDP-N-acetylmuramoyl-L-alanyl-D-glutamate (R02783, EC 6.3.2.9). Catalysed by UDP-N-acetylmuramoylalanine--D-glutamate ligase: NMS_0318.
  UDP-N-acetylmuramoyl-L-alanyl-gamma-D-glutamyl-L-lysine <=> UDPMurNAc(oyl-L-Ala-D-gamma-Glu-L-Lys-D-Ala-D-Ala). ATP + UDP-N-acetylmuramoyl-L-alanyl-gamma-D-glutamyl-L-lysine + D-Alanyl-D-alanine <=> ADP + Orthophosphate + UDPMurNAc(oyl-L-Ala-D-gamma-Glu-L-Lys-D-Ala-D-Ala) (R04573, EC 6.3.2.10). Catalysed by UDP-N-acetylmuramoyl-tripeptide--D-alanyl-D-alanine ligase: NMS_1445.
  UDPMurNAc(oyl-L-Ala-D-gamma-Glu-L-Lys-D-Ala-D-Ala) <=> MurAc(oyl-L-Ala-D-gamma-Glu-L-Lys-D-Ala-D-Ala)-diphospho-undecaprenol. UDPMurNAc(oyl-L-Ala-D-gamma-Glu-L-Lys-D-Ala-D-Ala) + di-trans,poly-cis-Undecaprenyl phosphate <=> UMP + MurAc(oyl-L-Ala-D-gamma-Glu-L-Lys-D-Ala-D-Ala)-diphospho-undecaprenol (R05629, EC 2.7.8.13). Catalysed by phospho-N-acetylmuramoyl-pentapeptide-transferase: NMS_0319.
  MurAc(oyl-L-Ala-D-gamma-Glu-L-Lys-D-Ala-D-Ala)-diphospho-undecaprenol <=> Undecaprenyl-diphospho-N-acetylmuramoyl-(N-acetylglucosamine)-L-alanyl-gamma-D-glutamyl-L-lysyl-D-alanyl-D-alanine. MurAc(oyl-L-Ala-D-gamma-Glu-L-Lys-D-Ala-D-Ala)-diphospho-undecaprenol + UDP-N-acetyl-alpha-D-glucosamine <=> Undecaprenyl-diphospho-N-acetylmuramoyl-(N-acetylglucosamine)-L-alanyl-gamma-D-glutamyl-L-lysyl-D-alanyl-D-alanine + UDP (R05662, EC 2.4.1.227). Catalysed by UDP-N-acetylglucosamine--N-acetylmuramyl-(pentapeptide) pyrophosphoryl-undecaprenol N-acetylglucosamine transferase: NMS_0316.
  XTP <=> Xanthosine 5'-phosphate. XTP + H2O <=> Xanthosine 5'-phosphate + Diphosphate (R02720, EC 3.6.1.66). Catalysed by XTP/dITP diphosphohydrolase: NMS_2686.
  Pantetheine <=> Pantetheine 4'-phosphate. ATP + Pantetheine <=> ADP + Pantetheine 4'-phosphate (R02971, EC 2.7.1.33). Catalysed by type III pantothenate kinase: NMS_1442.
  UDP-N-acetylmuramoyl-L-alanine <=> UDP-N-acetylmuramate. ATP + UDP-N-acetylmuramate + L-Alanine <=> ADP + Orthophosphate + UDP-N-acetylmuramoyl-L-alanine (R03193, EC 6.3.2.8). Catalysed by UDP-N-acetylmuramate--alanine ligase: NMS_0315.
  4-Trimethylammoniobutanal <=> 4-Trimethylammoniobutanoate. 4-Trimethylammoniobutanal + NAD+ + H2O <=> 4-Trimethylammoniobutanoate + NADH + H+ (R03283, EC 1.2.1.3). Catalysed by aldehyde dehydrogenase (NAD+): NMS_2446.
  3'-AMP <=> Adenosine. 3'-AMP + H2O <=> Adenosine + Orthophosphate (R01562, EC 3.1.3.6). Catalysed by 5'/3'-nucleotidase: NMS_1426.
  3'-UMP <=> Uridine. 3'-UMP + H2O <=> Uridine + Orthophosphate (R01877, EC 3.1.3.6). Catalysed by 5'/3'-nucleotidase: NMS_1426.
  Carbamate <=> Carbamoyl phosphate. ATP + Carbamate <=> ADP + Carbamoyl phosphate (R01395, EC 6.3.5.5). Catalysed by carbamoyl-phosphate synthase large subunit: NMS_2570; carbamoyl-phosphate synthase small subunit: NMS_0209.
  D-Allose 6-phosphate <=> D-Allulose 6-phosphate (R09030, EC 5.3.1.6). Catalysed by ribose 5-phosphate isomerase B: NMS_0817.
  L-Selenocysteine <=> L-Alanine + Hydrogen selenide. L-Selenocysteine + Reduced acceptor <=> Hydrogen selenide + L-Alanine + Acceptor (R03599, EC 4.4.1.16). Catalysed by cysteine desulfurase / selenocysteine lyase: NMS_0935.
  Glutaminyl-tRNA <=> L-Glutamine. ATP + L-Glutamine + tRNA(Gln) <=> AMP + Diphosphate + Glutaminyl-tRNA (R03652, EC 6.1.1.18). Catalysed by glutaminyl-tRNA synthetase: NMS_0823.
  3'-CMP <=> Cytidine. 3'-CMP + H2O <=> Cytidine + Orthophosphate (R02370, EC 3.1.3.6). Catalysed by 5'/3'-nucleotidase: NMS_1426.
  5-Hydroxyindoleacetaldehyde <=> 5-Hydroxyindoleacetate. 5-Hydroxyindoleacetaldehyde + NAD+ + H2O <=> 5-Hydroxyindoleacetate + H+ + NADH (R04903, EC 1.2.1.3). Catalysed by aldehyde dehydrogenase (NAD+): NMS_2446.
  Se-Methyl-L-selenocysteine <=> Methaneselenol. Se-Methyl-L-selenocysteine + H2O <=> Pyruvate + Ammonia + Methaneselenol (R09366, EC 4.4.1.1). Catalysed by cystathionine gamma-lyase: NMS_0051.
  L-Selenocystathionine <=> Selenohomocysteine. L-Selenocystathionine + H2O <=> Selenohomocysteine + Ammonia + Pyruvate (R04941, EC 4.4.1.13). Catalysed by cysteine-S-conjugate beta-lyase: NMS_0571.
  L-Selenomethionine <=> Methaneselenol. L-Selenomethionine + H2O <=> Methaneselenol + Ammonia + 2-Oxobutanoate (R04770, EC 4.4.1.1, 4.4.1.11). Catalysed by cystathionine gamma-lyase: NMS_0051; methionine-gamma-lyase: NMS_1802.
  L-Selenomethionine <=> Selenomethionyl-tRNA(Met). ATP + L-Selenomethionine + tRNA(Met) <=> AMP + Diphosphate + Selenomethionyl-tRNA(Met) (R04773, EC 6.1.1.10). Catalysed by methionyl-tRNA synthetase: NMS_0958.
  Guanosine 3'-phosphate <=> Guanosine. Guanosine 3'-phosphate + H2O <=> Guanosine + Orthophosphate (R02148, EC 3.1.3.6). Catalysed by 5'/3'-nucleotidase: NMS_1426.
  trans-3-Chloroacrylic acid <=> trans-3-Chloroallyl aldehyde. trans-3-Chloroallyl aldehyde + H2O <=> trans-3-Chloroacrylic acid + 2 H+ (R05237, EC 1.2.1.3). Catalysed by aldehyde dehydrogenase (NAD+): NMS_2446.
  cis-3-Chloroacrylic acid <=> cis-3-Chloroallyl aldehyde. cis-3-Chloroallyl aldehyde + H2O <=> cis-3-Chloroacrylic acid + 2 H+ (R05238, EC 1.2.1.3). Catalysed by aldehyde dehydrogenase (NAD+): NMS_2446.
  Chloroacetic acid <=> Chloroacetaldehyde. Chloroacetaldehyde + NAD+ + H2O <=> Chloroacetic acid + NADH + H+ (R05286, EC 1.2.1.3). Catalysed by aldehyde dehydrogenase (NAD+): NMS_2446.
  Chloroacetic acid <=> Glycolate. Chloroacetic acid + H2O <=> Glycolate + Hydrochloric acid (R05287, EC 3.8.1.2). Catalysed by 2-haloacid dehalogenase: NMS_2217.
  cis-2-Chloro-4-carboxymethylenebut-2-en-1,4-olide <=> 2-Chloromaleylacetate. cis-2-Chloro-4-carboxymethylenebut-2-en-1,4-olide + H2O <=> 2-Chloromaleylacetate (R05511, EC 3.1.1.45). Catalysed by carboxymethylenebutenolidase: NMS_2344.
  L-Allothreonine <=> Glycine. L-Allothreonine <=> Glycine + Acetaldehyde (R06171, EC 4.1.2.48). Catalysed by threonine aldolase: NMS_2524.
  4-Fluoromuconolactone <=> 2-Maleylacetate. 4-Fluoromuconolactone + H2O <=> 2-Maleylacetate + Hydrofluoric acid (R08121, EC 3.1.1.45). Catalysed by carboxymethylenebutenolidase: NMS_2344.
  L-Allothreonine <=> L-2-Amino-3-oxobutanoic acid. L-Allothreonine + NADP+ <=> L-2-Amino-3-oxobutanoic acid + NADPH + H+ (R10851, EC 1.1.1.381). Catalysed by 3-hydroxy acid dehydrogenase / malonic semialdehyde reductase: NMS_0903.
  gamma-L-Glutamyl-L-2-aminobutyrate <=> Ophthalmate. ATP + gamma-L-Glutamyl-L-2-aminobutyrate + Glycine <=> ADP + Orthophosphate + Ophthalmate (R10994, EC 6.3.2.3). Catalysed by glutathione synthase: NMS_2282.
  H. pylori KDO2-lipid IVA <=> Stearoyl-KDO2-lipid IVA. Octadecanoyl-[acyl-carrier protein] + H. pylori KDO2-lipid IVA <=> Stearoyl-KDO2-lipid IVA + Acyl-carrier protein (R12193, EC 2.3.1.-). Catalysed by Kdo2-lipid IVA lauroyltransferase/acyltransferase: NMS_2424.
  Acyl-[acyl-carrier protein] + Malonyl-[acyl-carrier protein] <=> 3-Oxoacyl-[acyl-carrier protein] + CO2 + Acyl-carrier protein (R02768, EC 2.3.1.179, 2.3.1.41). Catalysed by 3-oxoacyl-[acyl-carrier-protein] synthase I: NMS_2315; 3-oxoacyl-[acyl-carrier-protein] synthase II: NMS_0589.

[Other genes on the map]
  NMS_0771: F-type H+-transporting ATPase subunit a [K02108]
  NMS_0773: F-type H+-transporting ATPase subunit b [K02109]
  NMS_0772: F-type H+-transporting ATPase subunit c [K02110]
  NMS_0775: F-type H+/Na+-transporting ATPase subunit alpha [K02111; EC 7.1.2.2, 7.2.2.1]
  NMS_0713: F-type H+/Na+-transporting ATPase subunit beta [K02112; EC 7.1.2.2, 7.2.2.1]
  NMS_0774: F-type H+-transporting ATPase subunit delta [K02113]
  NMS_0712: F-type H+-transporting ATPase subunit epsilon [K02114]
  NMS_0777: F-type H+-transporting ATPase subunit gamma [K02115]
  NMS_1124: cytochrome c oxidase subunit I [K02274; EC 7.1.1.9]
  NMS_1123: cytochrome c oxidase subunit II [K02275; EC 7.1.1.9]
  NMS_0321: cell division protein FtsI (penicillin-binding protein 3) [K03587; EC 3.4.16.4]
  NMS_2756: NADH:quinone reductase (non-electrogenic) [K03885; EC 1.6.5.9]
  NMS_1421: penicillin-binding protein 2 [K05515; EC 3.4.16.4]
  NMS_0121: diapolycopene oxygenase [K10210; EC 1.14.99.44]

[Modules complete in this genome]
  Lysine biosynthesis, DAP aminotransferase pathway, aspartate => lysine (M00527)
  Tryptophan biosynthesis, chorismate => tryptophan (M00023)
  C10-C20 isoprenoid biosynthesis, bacteria (M00364)
  Histidine biosynthesis, PRPP => histidine (M00026)
  De novo purine biosynthesis, PRPP + glutamine => IMP (M00048)
  Adenine ribonucleotide biosynthesis, IMP => ADP,ATP (M00049)
  Guanine ribonucleotide biosynthesis, IMP => GDP,GTP (M00050)
  Pyrimidine ribonucleotide biosynthesis, UMP => UDP/UTP,CDP/CTP (M00052)
  Deoxyribonucleotide biosynthesis, ADP/GDP/CDP/UDP => dATP/dGTP/dCTP/dUTP (M00053)
  beta-Oxidation, acyl-CoA synthesis (M00086)
  CMP-KDO biosynthesis, ribulose-5P => CMP-KDO (M00063)
  Citrate cycle, first carbon oxidation, oxaloacetate => 2-oxoglutarate (M00010)
  Citrate cycle, second carbon oxidation, 2-oxoglutarate => oxaloacetate (M00011)
  Glycolysis, core module involving three-carbon compounds (M00002)
  Gluconeogenesis, oxaloacetate => fructose-6P (M00003)
  PRPP biosynthesis, ribose-5P => PRPP (M00005)
  Pentose phosphate pathway, non-oxidative phase, fructose-6P => ribose-5P (M00007)
  Proline biosynthesis, glutamate => proline (M00015)
  Coenzyme A biosynthesis, pantothenate => CoA (M00120)
  Heme biosynthesis, plants and bacteria, glutamate => heme (M00121)
  Biotin biosynthesis, pimeloyl-ACP/CoA => biotin (M00123)
  Lycopene biosynthesis, geranylgeranyl-PP => lycopene (M00097)
  Cytochrome c oxidase, prokaryotes (M00155)
  F-type ATPase, prokaryotes and chloroplasts (M00157)
  Phosphate acetyltransferase-acetate kinase pathway, acetyl-CoA => acetate (M00579)
  Fatty acid biosynthesis, elongation (M00083)
  CAM (Crassulacean acid metabolism), dark (M00168)
  Phosphatidylethanolamine (PE) biosynthesis, PA => PS => PE (M00093)
  dTDP-L-Rha biosynthesis, Glc-1P => dTDP-L-Rha (M00793)
  Lipoic acid biosynthesis, plants and bacteria, octanoyl-ACP => dihydrolipoyl-E2/H (M00881)
  Proline degradation, proline => glutamate (M00970)
  Proline metabolism (M00972)
  GDP-L-Fuc biosynthesis, GDP-Man => GDP-L-Fuc (M01016)
  UDP-GalNAcA biosynthesis, UDP-GlcNAc => UDP-GalNAcA (M01036)
  Zeaxanthin biosynthesis, lycopene => beta-carotene => zeaxanthin (M01045)
  GDP-Man biosynthesis, Fru-6P => GDP-Man (M01000)

[Related pathways]
  Glycolysis / Gluconeogenesis; Citrate cycle (TCA cycle); Pentose phosphate pathway; Pentose and glucuronate interconversions; Fructose and mannose metabolism; Galactose metabolism; Ascorbate and aldarate metabolism; Fatty acid biosynthesis; Fatty acid degradation; Ubiquinone and other terpenoid-quinone biosynthesis; Oxidative phosphorylation; Arginine biosynthesis; Purine metabolism; Pyrimidine metabolism; Alanine, aspartate and glutamate metabolism; Glycine, serine and threonine metabolism; Monobactam biosynthesis; Cysteine and methionine metabolism; Valine, leucine and isoleucine degradation; Valine, leucine and isoleucine biosynthesis; Lysine biosynthesis; Lysine degradation; Arginine and proline metabolism; Carbapenem biosynthesis; Histidine metabolism; Tyrosine metabolism; Phenylalanine metabolism; Chlorocyclohexane and chlorobenzene degradation; Benzoate degradation; Fluorobenzoate degradation; Tryptophan metabolism; Phenylalanine, tyrosine and tryptophan biosynthesis; Novobiocin biosynthesis; beta-Alanine metabolism; Taurine and hypotaurine metabolism; Selenocompound metabolism; Cyanoamino acid metabolism; D-Amino acid metabolism; Glutathione metabolism; Starch and sucrose metabolism; Other glycan degradation; Amino sugar and nucleotide sugar metabolism; Streptomycin biosynthesis; Polyketide sugar unit biosynthesis; Acarbose and validamycin biosynthesis; Lipopolysaccharide biosynthesis; O-Antigen nucleotide sugar biosynthesis; Exopolysaccharide biosynthesis; Peptidoglycan biosynthesis; Teichoic acid biosynthesis; Glycerolipid metabolism; Glycerophospholipid metabolism; alpha-Linolenic acid metabolism; Sphingolipid metabolism; Pyruvate metabolism; Toluene degradation; Chloroalkane and chloroalkene degradation; Naphthalene degradation; Aminobenzoate degradation; Glyoxylate and dicarboxylate metabolism; Nitrotoluene degradation; Propanoate metabolism; Styrene degradation; Butanoate metabolism; One carbon pool by folate; Methane metabolism; Carbon fixation by Calvin cycle; Other carbon fixation pathways; Thiamine metabolism; Riboflavin metabolism; Vitamin B6 metabolism; Nicotinate and nicotinamide metabolism; Pantothenate and CoA biosynthesis; Biotin metabolism; Lipoic acid metabolism; Folate biosynthesis; Porphyrin metabolism; Terpenoid backbone biosynthesis; Carotenoid biosynthesis; Pinene, camphor and geraniol degradation; Nitrogen metabolism; Sulfur metabolism; Caprolactam degradation; Biosynthesis of unsaturated fatty acids
